One subsystem of OptFlux repository model iND750, a genome-scale metabolic model of Saccharomyces cerevisiae S288C: 1 reaction.

1. mannitol-1-phosphate 5-dehydrogenase, EC 1.1.1.17
   D-Mannitol 1-phosphate + NAD+ <=> D-Fructose 6-phosphate + H+ + NADH  (cytosol)

Subsystem: Mannitol Metabolism